YT_bin_37_pep (JianfengLiu1/Biohydrogen_GEMs_iMeta): Nucleotide Salvage Pathway
Organism: an organism or community that the file does not name
73 reactions and 37 genes.
The model file names no subsystems; reactions are grouped by the subsystem or pathway that their identifiers have in BiGG, VMH, KEGG or MetaCyc, so a group may be only a fragment of its pathway.

1. Adenylate kinase, EC 2.7.4.3
   AMP + ATP <-> 2 ADP  (cytosol)
   Genes: YT_bin_37_GM001396
   Rhea 12973, 12974; KEGG R00127; MetaNetX MNXR95450

2. Adentylate kinase (GTP), EC 2.7.4.10, 2.7.4.4
   AMP + GTP <-> ADP + GDP  (cytosol)
   Genes: YT_bin_37_GM001396
   Rhea 29863, 29864; MetaNetX MNXR95452

3. ADPribose diphosphatase, EC 3.6.1.13
   ADPribose + H2O -> AMP + 2 H+ + Alpha-D-Ribose 5-phosphate  (cytosol)
   Genes: YT_bin_37_GM000449
   MetaNetX MNXR95480

4. ATP amine hydrolysis (spontaneous), EC 3.5.4.17, 3.5.4.18
   ATP + H2O + H+ -> ITP + Ammonium  (cytosol)
   Genes: none (spontaneous)
   Rhea 13037, 13038; KEGG R00088; MetaNetX MNXR96130

5. Adentylate kinase (ITP)
   AMP + ITP <-> ADP + IDP  (cytosol)
   Genes: YT_bin_37_GM001396
   Rhea 29867, 29868; MetaNetX MNXR95453

6. Nucleoside-triphosphatase (ITP), EC 3.6.1.5
   H2O + ITP -> H+ + IDP + Phosphate  (cytosol)
   Genes: YT_bin_37_GM001283
   Rhea 28330, 28331; KEGG R00719; MetaNetX MNXR100892

7. Nucleoside triphosphate pyrophosphorylase (itp), EC 3.6.1.-, 3.6.1.8, 3.6.1.9
   H2O + ITP -> H+ + IMP + Diphosphate  (cytosol)
   Genes: YT_bin_37_GM000269
   Rhea 29399, 29400; KEGG R00720; MetaNetX MNXR102056

8. 5'-nucleotidase (IMP), EC 3.1.3.5, 3.1.3.99
   H2O + IMP -> Inosine + Phosphate  (cytosol)
   Genes: YT_bin_37_GM001272
   Rhea 27718, 27719; KEGG R01126; MetaNetX MNXR102030

9. Purine-nucleoside phosphorylase (Inosine), EC 2.4.2.1, 2.4.2.15
   Inosine + Phosphate <-> Hypoxanthine + Alpha-D-Ribose 1-phosphate  (cytosol)
   Genes: YT_bin_37_GM000382 or YT_bin_37_GM001436
   Rhea 27646, 27647; KEGG R01863; MetaNetX MNXR103347

10. Hypoxanthine dehydrogenase, EC 1.17.1.4
   H2O + Hypoxanthine + Nicotinamide adenine dinucleotide -> H+ + Nicotinamide adenine dinucleotide - reduced + Xanthine  (cytosol)
   Genes: (YT_bin_37_GM001227 and YT_bin_37_GM001228) or (YT_bin_37_GM001227 and YT_bin_37_GM001228 and YT_bin_37_GM001229)
   Rhea 24670, 24671; KEGG R01768; MetaNetX MNXR100747

11. Purine-nucleoside phosphorylase (Xanthosine), EC 2.4.2.-, 2.4.2.1
   Phosphate + Xanthosine <-> Alpha-D-Ribose 1-phosphate + Xanthine  (cytosol)
   Genes: YT_bin_37_GM000382 or YT_bin_37_GM001436
   Rhea 27638, 27639; KEGG R02297; MetaNetX MNXR103349

12. Purine-nucleoside phosphorylase (Adenosine), EC 2.4.2.1
   Adenosine + Phosphate <-> Adenine + Alpha-D-Ribose 1-phosphate  (cytosol)
   Genes: YT_bin_37_GM000382 or YT_bin_37_GM001436
   Rhea 27642, 27643; KEGG R01561; MetaNetX MNXR103343

13. Adenine phosphoribosyltransferase, EC 2.4.2.7, 2.4.2.8
   Adenine + 5-Phospho-alpha-D-ribose 1-diphosphate -> AMP + Diphosphate  (cytosol)
   Genes: YT_bin_37_GM000010
   Rhea 16609, 16610; KEGG R00190; MetaNetX MNXR95482

14. Purine-nucleoside phosphorylase (Deoxyadenosine), EC 2.4.2.1
   Deoxyadenosine + Phosphate <-> 2-Deoxy-D-ribose 1-phosphate + Adenine  (cytosol)
   Genes: YT_bin_37_GM000382 or YT_bin_37_GM001436
   Rhea 27742, 27743; KEGG R02557; MetaNetX MNXR103344

15. Deoxyuridine phosphorylase, EC 2.4.2.1, 2.4.2.2, 2.4.2.3, 2.4.2.4
   Deoxyuridine + Phosphate <-> 2-Deoxy-D-ribose 1-phosphate + Uracil  (cytosol)
   Genes: YT_bin_37_GM000382
   Rhea 22824, 22825; KEGG R02484; MetaNetX MNXR97818

16. Purine-nucleoside phosphorylase (Deoxyguanosine), EC 2.4.2.1, 2.4.2.4
   Deoxyguanosine + Phosphate <-> 2-Deoxy-D-ribose 1-phosphate + Guanine  (cytosol)
   Genes: YT_bin_37_GM000382 or YT_bin_37_GM001436
   Rhea 27738, 27739; KEGG R01969; MetaNetX MNXR103346

17. Purine-nucleoside phosphorylase (Deoxyinosine), EC 2.4.2.1, 2.4.2.4
   Deoxyinosine + Phosphate <-> 2-Deoxy-D-ribose 1-phosphate + Hypoxanthine  (cytosol)
   Genes: YT_bin_37_GM000382 or YT_bin_37_GM001436
   Rhea 27750, 27751; KEGG R02748; MetaNetX MNXR103348

18. Guanine deaminase, EC 3.5.4.3
   Guanine + H2O + H+ -> Ammonium + Xanthine  (cytosol)
   Genes: YT_bin_37_GM000732
   Rhea 14665, 14666; KEGG R01676; MetaNetX MNXR100464

19. Xanthine phosphoribosyltransferase, EC 2.4.2.22, 2.4.2.8
   5-Phospho-alpha-D-ribose 1-diphosphate + Xanthine -> Diphosphate + Xanthosine 5'-phosphate  (cytosol)
   Genes: YT_bin_37_GM000513
   Rhea 10800, 10801; KEGG R02142; MetaNetX MNXR105243

20. 5'-nucleotidase (XMP), EC 3.1.3.5
   H2O + Xanthosine 5'-phosphate -> Phosphate + Xanthosine  (cytosol)
   Genes: YT_bin_37_GM001272
   Rhea 28530, 28531; KEGG R02719; MetaNetX MNXR102029

21. Purine-nucleoside phosphorylase (Guanosine), EC 2.4.2.1, 2.4.2.15
   Guanosine + Phosphate <-> Guanine + Alpha-D-Ribose 1-phosphate  (cytosol)
   Genes: YT_bin_37_GM000382 or YT_bin_37_GM001436
   Rhea 13233, 13234; KEGG R02147; MetaNetX MNXR103345

22. Uracil phosphoribosyltransferase, EC 2.4.2.9
   5-Phospho-alpha-D-ribose 1-diphosphate + Uracil -> Diphosphate + UMP  (cytosol)
   Genes: YT_bin_37_GM001110
   Rhea 13017, 13018; KEGG R00966; MetaNetX MNXR105142

23. 5'-nucleotidase (UMP), EC 3.1.3.5
   H2O + UMP -> Phosphate + Uridine  (cytosol)
   Genes: YT_bin_37_GM001272
   Rhea 29359, 29360; KEGG R00963; MetaNetX MNXR102032

24. Uridine kinase  ATPUridine, EC 2.7.1.213, 2.7.1.48
   ATP + Uridine -> ADP + H+ + UMP  (cytosol)
   Genes: YT_bin_37_GM000405 or YT_bin_37_GM001269
   Rhea 16825, 16826; KEGG R00964; MetaNetX MNXR105162

25. UMP kinase, EC 2.7.4.14, 2.7.4.22, 2.7.4.4
   ATP + UMP <-> ADP + UDP  (cytosol)
   Genes: YT_bin_37_GM000418 or YT_bin_37_GM001094
   Rhea 24400, 24401; KEGG R00158; MetaNetX MNXR105118

26. Uridine kinase (GTP:Uridine), EC 2.7.1.48
   GTP + Uridine -> GDP + H+ + UMP  (cytosol)
   Genes: YT_bin_37_GM000405 or YT_bin_37_GM001269
   Rhea 27650, 27651; KEGG R00968; MetaNetX MNXR105163

27. Cytidylate kinase (CMP), EC 2.7.4.14, 2.7.4.25
   ATP + CMP <-> ADP + CDP  (cytosol)
   Genes: YT_bin_37_GM001094
   Rhea 11600, 11601; KEGG R00512; MetaNetX MNXR97047

28. Ribonucleoside-diphosphate reductase (CDP), EC 1.17.4.1
   CDP + Reduced thioredoxin -> DCDP + H2O + Oxidized thioredoxin  (cytosol)
   Genes: YT_bin_37_GM000069 or YT_bin_37_GM001192
   KEGG R02024; MetaNetX MNXR104064

29. Cytidylate kinase (dCMP), EC 2.7.4.13, 2.7.4.14, 2.7.4.25
   ATP + DCMP <-> ADP + DCDP  (cytosol)
   Genes: YT_bin_37_GM001094
   Rhea 25094, 25095; KEGG R01665; MetaNetX MNXR97053

30. DATP amine hydrolysis (spontaneous)
   DATP + H2O + H+ -> DITP(4-) + Ammonium  (cytosol)
   Genes: none (spontaneous)
   MetaNetX MNXR97174

31. Nucleoside triphosphate pyrophosphorylase (ditp), EC 3.6.1.-, 3.6.1.66
   DITP(4-) + H2O -> DIMP C10H12N4O7P + H+ + Diphosphate  (cytosol)
   Genes: YT_bin_37_GM000269
   Rhea 28342, 28343; KEGG R03531; MetaNetX MNXR102050

32. 5'-nucleotidase (dIMP)
   DIMP C10H12N4O7P + H2O -> Deoxyinosine + Phosphate  (cytosol)
   Genes: YT_bin_37_GM001329
   Rhea 29383, 29384; MetaNetX MNXR102031

33. Diguanylate cyclase
   2 GTP -> Cyclic diguanosine monophosphate + 2 Diphosphate  (cytosol)
   Genes: YT_bin_37_GM000228 or YT_bin_37_GM000532 or YT_bin_37_GM000533 or YT_bin_37_GM000622 or YT_bin_37_GM001387 or YT_bin_37_GM001388
   MetaNetX MNXR97353

34. Guanylate cyclase, EC 4.6.1.1, 4.6.1.2
   GTP -> 3',5'-Cyclic GMP + Diphosphate  (cytosol)
   Genes: YT_bin_37_GM001386
   Rhea 13665, 13666; KEGG R00434; MetaNetX MNXR100463

35. 3',5'-cyclic-nucleotide phosphodiesterase, EC 3.1.4.17, 3.1.4.35
   3',5'-Cyclic GMP + H2O -> GMP + H+  (cytosol)
   Genes: YT_bin_37_GM001388
   Rhea 16957, 16958; KEGG R01234; MetaNetX MNXR100078

36. Guanylate kinase (GMP:ATP), EC 2.7.4.8
   ATP + GMP <-> ADP + GDP  (cytosol)
   Genes: YT_bin_37_GM000094
   Rhea 20780, 20781; KEGG R00332; MetaNetX MNXR100144

37. 5'-nucleotidase (GMP), EC 3.1.3.5
   GMP + H2O -> Guanosine + Phosphate  (cytosol)
   Genes: YT_bin_37_GM001272
   Rhea 27714, 27715; KEGG R01227; MetaNetX MNXR100381

38. Linear diguanylate phosphodiesterase
   5-Phosphoguanylyl(3->5)guanosine + H2O -> 2 GMP + H+  (cytosol)
   MetaNetX MNXR101036

39. Nicotinate-nucleotide adenylyltransferase, EC 2.7.7.1, 2.7.7.18
   ATP + H+ + Nicotinate D-ribonucleotide <-> Deamino-NAD+ + Diphosphate  (cytosol)
   Rhea 22860, 22861; KEGG R03005; MetaNetX MNXR101978

40. 5'-nucleotidase (CMP), EC 3.1.3.5, 3.1.3.91
   CMP + H2O -> Cytidine + Phosphate  (cytosol)
   Genes: YT_bin_37_GM001272
   Rhea 29367, 29368; KEGG R00511; MetaNetX MNXR102034

41. Cytidine deaminase, EC 3.5.4.5
   Cytidine + H2O + H+ -> Ammonium + Uridine  (cytosol)
   Genes: YT_bin_37_GM000049
   Rhea 16069, 16070; KEGG R01878; MetaNetX MNXR97039

42. ATP:cytidine 5'-phosphotransferase, EC 2.7.1.213, 2.7.1.48
   ATP + Cytidine -> ADP + CMP + H+  (cytosol)
   Genes: YT_bin_37_GM000405 or YT_bin_37_GM001269
   Rhea 24674, 24675; KEGG R00513; MetaNetX MNXR97041

43. Cytidine kinase (GTP), EC 2.7.1.213, 2.7.1.48
   Cytidine + GTP -> CMP + GDP + H+  (cytosol)
   Genes: YT_bin_37_GM000405 or YT_bin_37_GM001269
   Rhea 28162, 28163; KEGG R00517; MetaNetX MNXR97042

44. 5'-nucleotidase (AMP), EC 3.1.3.5
   AMP + H2O -> Adenosine + Phosphate  (cytosol)
   Genes: YT_bin_37_GM001272
   Rhea 29375, 29376; KEGG R00183; MetaNetX MNXR102037

45. Adenosine kinase, EC 2.7.1.20, 2.7.1.74
   Adenosine + ATP -> ADP + AMP + H+  (cytosol)
   Genes: YT_bin_37_GM001396
   Rhea 20824, 20825; KEGG R00185; MetaNetX MNXR95456

46. Nucleoside-triphosphatase (GTP), EC 3.6.1.15, 3.6.1.5, 3.6.5.1, 3.6.5.2, 3.6.5.3, 3.6.5.4, 3.6.5.5, 3.6.5.6
   GTP + H2O -> GDP + H+ + Phosphate  (cytosol)
   Genes: YT_bin_37_GM000253 or YT_bin_37_GM001283
   Rhea 19669, 19670; KEGG R00335; MetaNetX MNXR102043

47. Nucleoside-triphosphatase (CTP), EC 3.6.1.15, 3.6.1.5
   CTP + H2O -> CDP + H+ + Phosphate  (cytosol)
   Genes: YT_bin_37_GM001283 or YT_bin_37_GM001444
   Rhea 29387, 29388; KEGG R00569; MetaNetX MNXR102045

48. Nucleoside triphosphate pyrophosphorylase (dgtp), EC 3.6.1.-, 3.6.1.19, 3.6.1.9
   DGTP + H2O -> DGMP + H+ + Diphosphate  (cytosol)
   Genes: YT_bin_37_GM000269
   Rhea 28362, 28363; KEGG R01855; MetaNetX MNXR102049

49. Deoxyguanylate kinase (dGMP:ATP), EC 2.7.4.12, 2.7.4.13, 2.7.4.8
   ATP + DGMP <-> ADP + DGDP  (cytosol)
   Genes: YT_bin_37_GM000094
   Rhea 12697, 12698; KEGG R02090; MetaNetX MNXR97320

50. 5'-nucleotidase (dGMP), EC 3.1.3.5, 3.1.3.89
   DGMP + H2O -> Deoxyguanosine + Phosphate  (cytosol)
   Genes: YT_bin_37_GM001272 or YT_bin_37_GM001329
   Rhea 29379, 29380; KEGG R01968; MetaNetX MNXR102038

51. Nucleoside triphosphate pyrophosphorylase (gtp), EC 3.6.1.-, 3.6.1.8, 3.6.1.9
   GTP + H2O -> GMP + H+ + Diphosphate  (cytosol)
   Genes: YT_bin_37_GM000069 or YT_bin_37_GM000269
   Rhea 29391, 29392; KEGG R00426; MetaNetX MNXR102052

52. Nucleoside triphosphate pyrophosphorylase (dctp), EC 3.6.1.12, 3.6.1.65, 3.6.1.9
   DCTP + H2O -> DCMP + H+ + Diphosphate  (cytosol)
   Genes: YT_bin_37_GM000269
   Rhea 22636, 22637; KEGG R01668; MetaNetX MNXR97203

53. 5'-nucleotidase (dCMP), EC 3.1.3.5, 3.1.3.89
   DCMP + H2O -> Deoxycytidine + Phosphate  (cytosol)
   Genes: YT_bin_37_GM001272 or YT_bin_37_GM001329
   Rhea 29363, 29364; KEGG R01664; MetaNetX MNXR102033

54. Deoxycytidine deaminase, EC 3.5.4.5
   Deoxycytidine + H2O + H+ -> Deoxyuridine + Ammonium  (cytosol)
   Genes: YT_bin_37_GM000049
   Rhea 13433, 13434; KEGG R02485; MetaNetX MNXR97207

55. Deoxyuridine kinase (ATP:Deoxyuridine), EC 2.7.1.145, 2.7.1.21
   ATP + Deoxyuridine -> ADP + DUMP + H+  (cytosol)
   Genes: YT_bin_37_GM000962
   Rhea 28206, 28207; KEGG R02099; MetaNetX MNXR97817

56. 5'-nucleotidase (dUMP), EC 3.1.3.5, 3.1.3.89
   DUMP + H2O -> Deoxyuridine + Phosphate  (cytosol)
   Genes: YT_bin_37_GM001272 or YT_bin_37_GM001329
   Rhea 29355, 29356; KEGG R02102; MetaNetX MNXR102028

57. Thymidylate synthase, EC 2.1.1.45
   DUMP + 5,10-Methylenetetrahydrofolate -> 7,8-Dihydrofolate + DTMP  (cytosol)
   Genes: YT_bin_37_GM000060
   Rhea 12104, 12105; KEGG R02101; MetaNetX MNXR104889

58. DTMP kinase, EC 2.7.4.12, 2.7.4.13, 2.7.4.9
   ATP + DTMP <-> ADP + DTDP  (cytosol)
   Genes: YT_bin_37_GM000891
   Rhea 13517, 13518; KEGG R02094; MetaNetX MNXR97804

59. 5'-nucleotidase (dTMP), EC 3.1.3.35, 3.1.3.5, 3.1.3.89
   DTMP + H2O -> Phosphate + Thymidine  (cytosol)
   Genes: YT_bin_37_GM001272 or YT_bin_37_GM001329
   Rhea 11080, 11081; KEGG R01569; MetaNetX MNXR102035

60. Thymidine kinase (ATP:thymidine), EC 2.7.1.145, 2.7.1.21
   ATP + Thymidine -> ADP + DTMP + H+  (cytosol)
   Genes: YT_bin_37_GM000962
   Rhea 19129, 19130; KEGG R01567; MetaNetX MNXR104885

61. Uridylate kinase (dUMP), EC 2.7.4.13, 2.7.4.4, 2.7.4.9
   ATP + DUMP <-> ADP + DUDP  (cytosol)
   Genes: YT_bin_37_GM000418 or YT_bin_37_GM001094
   Rhea 30655, 30656; KEGG R02098; MetaNetX MNXR105160

62. Nucleoside triphosphate pyrophosphorylase (ctp), EC 3.6.1.65, 3.6.1.8, 3.6.1.9
   CTP + H2O -> CMP + H+ + Diphosphate  (cytosol)
   Genes: YT_bin_37_GM000269
   Rhea 27762, 27763; KEGG R00515; MetaNetX MNXR102053

63. Nucleoside triphosphate pyrophosphorylase (datp), EC 3.6.1.19, 3.6.1.9
   DATP + H2O -> DAMP + H+ + Diphosphate  (cytosol)
   Genes: YT_bin_37_GM000269
   Rhea 28334, 28335; MetaNetX MNXR97173

64. Deoxyadenylate kinase, EC 2.7.4.11, 2.7.4.13, 2.7.4.3
   ATP + DAMP <-> ADP + DADP  (cytosol)
   Genes: YT_bin_37_GM001396
   Rhea 23100, 23101; KEGG R01547; MetaNetX MNXR96117

65. 5'-nucleotidase (dAMP), EC 3.1.3.5, 3.1.3.89
   DAMP + H2O -> Deoxyadenosine + Phosphate  (cytosol)
   Genes: YT_bin_37_GM001272 or YT_bin_37_GM001329
   Rhea 29371, 29372; KEGG R02088; MetaNetX MNXR102036

66. Nucleoside triphosphate pyrophosphorylase (atp), EC 3.6.1.8, 3.6.1.9
   ATP + H2O -> AMP + H+ + Diphosphate  (cytosol)
   Genes: YT_bin_37_GM000269
   Rhea 14245, 14246; KEGG R00087; MetaNetX MNXR102054

67. Nucleoside triphosphate pyrophosphorylase (dttp), EC 3.6.1.19, 3.6.1.9
   DTTP + H2O -> DTMP + H+ + Diphosphate  (cytosol)
   Genes: YT_bin_37_GM000015 or YT_bin_37_GM000269
   Rhea 28534, 28535; KEGG R11323; MetaNetX MNXR97809

68. Nucleoside triphosphate tripolyhydrolase, EC 3.1.5.1
   DGTP + H2O -> Deoxyguanosine + Inorganic triphosphate  (cytosol)
   Genes: YT_bin_37_GM000322
   Rhea 15193, 15194; KEGG R01856; MetaNetX MNXR102057

69. Pyruvate kinase(2), EC 2.7.1.40
   H+ + Phosphoenolpyruvate + UDP -> Pyruvate + UTP  (cytosol)
   KEGG R00659; MetaNetX MNXR103372

70. Nucleoside triphosphate pyrophosphorylase (utp), EC 3.6.1.8, 3.6.1.9
   H2O + UTP -> H+ + Diphosphate + UMP  (cytosol)
   Genes: YT_bin_37_GM000015 or YT_bin_37_GM000269
   Rhea 29395, 29396; KEGG R00662; MetaNetX MNXR102055

71. Ribonucleoside-diphosphate reductase (ADP), EC 1.17.4.1
   ADP + Reduced thioredoxin -> DADP + H2O + Oxidized thioredoxin  (cytosol)
   Genes: YT_bin_37_GM000069 or YT_bin_37_GM001192
   KEGG R02017; MetaNetX MNXR104060

72. Ribonucleoside-diphosphate reductase (GDP), EC 1.17.4.1
   GDP + Reduced thioredoxin -> DGDP + H2O + Oxidized thioredoxin  (cytosol)
   Genes: YT_bin_37_GM000069 or YT_bin_37_GM001192
   KEGG R02019; MetaNetX MNXR104062

73. Ribonucleoside-diphosphate reductase (UDP), EC 1.17.4.1
   Reduced thioredoxin + UDP -> DUDP + H2O + Oxidized thioredoxin  (cytosol)
   Genes: YT_bin_37_GM000069 or YT_bin_37_GM001192
   KEGG R02018; MetaNetX MNXR104066